Organism: Bos taurus
Category: Metabolite Pathway / Metabolic
Propagated by homology from SMP0016360

Description
A triglyceride (TG, triacylglycerol, TAG, or triacylglyceride) is an ester derived from glycerol and three fatty acids. Triglycerides are the main constituents of body fat in humans and other animals, as well as vegetable fat. They are also present in the blood to enable the bidirectional transference of adipose fat and blood glucose from the liver, and are a major component of human skin oils. (Wikipedia) De novo biosynthesis of triglycerides is also known as the phosphatidic acid pathway, and it is mainly associated with the liver and adipose tissue. All membrane-localized enzymes are coloured dark green in the image. First, dihydroxyacetone phosphate (or glycerone phosphate) from glycolysis is used by the cytosolic enzyme glycerol-3-phosphate dehydrogenase [NAD(+)] to synthesize sn-glycerol 3-phosphate. Second, the mitochondrial outer membrane enzyme glycerol-3-phosphate acyltransferase esterifies an acyl-group to the sn-1 position of sn-glycerol 3-phosphate to form 1-acyl-sn-glycerol 3-phosphate (lysophosphatidic acid or LPA). The next three steps are localized to the endoplasmic reticulum membrane. The enzyme 1-acyl-sn-glycerol-3-phosphate acyltransferase converts LPA into phosphatidic acid (1,2-diacyl-sn-glycerol 3-phosphate) by esterifying an acyl-group to the sn-2 position of the glycerol backbone. Next, magnesium-dependent phosphatidate phosphatase catalyzes the conversion of phosphatidic acid into diacylglycerol. Last, the enzyme diacylglycerol O-acyltransferase synthesizes triacylglycerol from diacylglycerol and a fatty acyl-CoA.

Proteins
Glycerol-3-phosphate dehydrogenase [NAD(+)], cytoplasmic (GPD1, Q5EA88)

Metabolites
Coenzyme A; DG(14:0/24:0/0:0); Dihydroxyacetone phosphate; Eicosanoyl-CoA; Glycerol 3-phosphate; Hydrogen Ion; LysoPA(14:0/0:0); NAD; NADH; PA(14:0/24:0); Phosphate; Tetracosanoyl-CoA  ; Tetradecanoyl-CoA ; TG(14:0/24:0/20:0); Water

Reactions among these elements
1. Dihydroxyacetone phosphate + NADH => Glycerol 3-phosphate + NAD; catalyst: Glycerol-3-phosphate dehydrogenase [NAD(+)], cytoplasmic (GPD1)
2. Tetradecanoyl-CoA  + Glycerol 3-phosphate => Coenzyme A + LysoPA(14:0/0:0); catalyst: Glycerol-3-phosphate acyltransferase (GNPAT), glycerol-3-phosphate acyltransferase
3. LysoPA(14:0/0:0) + Tetracosanoyl-CoA   => Coenzyme A + PA(14:0/24:0); catalyst: 1-Acyl-sn-glycerol-3-phosphate acyltransferase (AGPAT1)
4. PA(14:0/24:0) + Water => DG(14:0/24:0/0:0) + Phosphate; catalyst: Phosphatidate phosphatase
5. DG(14:0/24:0/0:0) + Eicosanoyl-CoA => TG(14:0/24:0/20:0) + Coenzyme A; catalyst: Diacylglycerol O-acyltransferase

References
PMID 16305752, PMID 16276094, PMID 11860120, PMID 19393038, PMID 11827942, PMID 12077321

Pathway: De Novo Triacylglycerol Biosynthesis TG(14:0/24:0/20:0) (SMP0151111, PW152780)